A KEGG organism pathway
Organism: Mycolicibacterium rhodesiae (Prokaryotes > Bacteria > Actinomycetota > Mycolicibacterium) (part 2 of 10)
Genes are placed on KEGG's reference pathway by orthology. The organism may not use every step.

Reaction sequence 5
1. beta-D-Glucose 6-phosphate <=> D-Glucono-1,5-lactone 6-phosphate. beta-D-Glucose 6-phosphate + NADP+ <=> D-Glucono-1,5-lactone 6-phosphate + NADPH + H+ (R02736, EC 1.1.1.363, 1.1.1.49). Catalysed by glucose-6-phosphate 1-dehydrogenase: MycrhN_0681, MycrhN_3436, MycrhN_5319. Alternatively: beta-D-Glucose 6-phosphate + NAD+ <=> D-Glucono-1,5-lactone 6-phosphate + NADH + H+ (R10907, EC 1.1.1.363). Catalysed by glucose-6-phosphate 1-dehydrogenase: MycrhN_0681, MycrhN_3436, MycrhN_5319.
2. D-Glucono-1,5-lactone 6-phosphate <=> 6-Phospho-D-gluconate. D-Glucono-1,5-lactone 6-phosphate + H2O <=> 6-Phospho-D-gluconate (R02035, EC 3.1.1.31). Catalysed by 6-phosphogluconolactonase: MycrhN_5321.
3. 6-Phospho-D-gluconate <=> D-Ribulose 5-phosphate. 6-Phospho-D-gluconate + NADP+ <=> D-Ribulose 5-phosphate + CO2 + NADPH + H+ (R01528, EC 1.1.1.44). Catalysed by 6-phosphogluconate dehydrogenase: MycrhN_1821, MycrhN_3435, MycrhN_4828. Alternatively: 6-Phospho-D-gluconate + NAD+ <=> D-Ribulose 5-phosphate + CO2 + NADH + H+ (R10221, EC 1.1.1.343). Catalysed by 6-phosphogluconate dehydrogenase: MycrhN_1821, MycrhN_3435, MycrhN_4828.
4. D-Ribulose 5-phosphate <=> D-Xylulose 5-phosphate (R01529, EC 5.1.3.1). Catalysed by ribulose-phosphate 3-epimerase: MycrhN_5358.
5. From the product of step 3: D-Ribulose 5-phosphate <=> D-Ribose 5-phosphate. D-Ribose 5-phosphate <=> D-Ribulose 5-phosphate (R01056, EC 5.3.1.6). Catalysed by ribose 5-phosphate isomerase B: MycrhN_4124.
6. D-Ribose 5-phosphate + D-Xylulose 5-phosphate <=> Sedoheptulose 7-phosphate + D-Glyceraldehyde 3-phosphate. Sedoheptulose 7-phosphate + D-Glyceraldehyde 3-phosphate <=> D-Ribose 5-phosphate + D-Xylulose 5-phosphate (R01641, EC 2.2.1.1). Catalysed by transketolase: MycrhN_5317.
7. Sedoheptulose 7-phosphate + D-Glyceraldehyde 3-phosphate <=> D-Erythrose 4-phosphate + D-Fructose 6-phosphate (R08575, EC 2.2.1.2). Catalysed by transaldolase: MycrhN_0183, MycrhN_5318.
8. D-Erythrose 4-phosphate + D-Xylulose 5-phosphate <=> D-Fructose 6-phosphate + D-Glyceraldehyde 3-phosphate. D-Fructose 6-phosphate + D-Glyceraldehyde 3-phosphate <=> D-Erythrose 4-phosphate + D-Xylulose 5-phosphate (R01067, EC 2.2.1.1). Catalysed by transketolase: MycrhN_5317.
9. D-Fructose 6-phosphate <=> alpha-D-Glucose 6-phosphate. alpha-D-Glucose 6-phosphate <=> D-Fructose 6-phosphate (R13199, EC 5.3.1.9). Catalysed by glucose-6-phosphate isomerase: MycrhN_3308.
10. alpha-D-Glucose 6-phosphate <=> beta-D-Glucose 6-phosphate (R02739, EC 5.3.1.9). Catalysed by glucose-6-phosphate isomerase: MycrhN_3308.

Reaction sequence 6
1. Pyruvate <=> (S)-2-Acetolactate. (S)-2-Acetolactate + CO2 <=> 2 Pyruvate (R00226, EC 2.2.1.6). Catalysed by acetolactate synthase I/II/III large subunit: MycrhN_0652, MycrhN_2722, MycrhN_5929; acetolactate synthase I/III small subunit: MycrhN_5928.
2. (S)-2-Acetolactate <=> 3-Hydroxy-3-methyl-2-oxobutanoic acid (R05071, EC 1.1.1.86). Catalysed by ketol-acid reductoisomerase: MycrhN_5927.
3. 3-Hydroxy-3-methyl-2-oxobutanoic acid => (R)-2,3-Dihydroxy-3-methylbutanoate. (R)-2,3-Dihydroxy-3-methylbutanoate + NADP+ <=> 3-Hydroxy-3-methyl-2-oxobutanoic acid + NADPH + H+ (R04440, EC 1.1.1.86). Catalysed by ketol-acid reductoisomerase: MycrhN_5927.
  Alternative to steps 2-3: (S)-2-Acetolactate => (R)-2,3-Dihydroxy-3-methylbutanoate. (R)-2,3-Dihydroxy-3-methylbutanoate + NADP+ <=> (S)-2-Acetolactate + NADPH + H+ (R04439, EC 1.1.1.86). Catalysed by ketol-acid reductoisomerase: MycrhN_5927.
4. (R)-2,3-Dihydroxy-3-methylbutanoate <=> 3-Methyl-2-oxobutanoic acid. (R)-2,3-Dihydroxy-3-methylbutanoate <=> 3-Methyl-2-oxobutanoic acid + H2O (R04441, EC 4.2.1.9). Catalysed by dihydroxy-acid dehydratase: MycrhN_1554.
5. 3-Methyl-2-oxobutanoic acid <=> L-Valine. L-Valine + 2-Oxoglutarate <=> 3-Methyl-2-oxobutanoic acid + L-Glutamate (R01214, EC 2.6.1.42). Catalysed by branched-chain amino acid aminotransferase: MycrhN_2394, MycrhN_4498.
6. New starting compound: 2-Oxobutanoate <=> (S)-2-Aceto-2-hydroxybutanoate. Pyruvate + 2-Oxobutanoate <=> (S)-2-Aceto-2-hydroxybutanoate + CO2 (R08648, EC 2.2.1.6). Catalysed by acetolactate synthase I/II/III large subunit: MycrhN_0652, MycrhN_2722, MycrhN_5929; acetolactate synthase I/III small subunit: MycrhN_5928.
7. (S)-2-Aceto-2-hydroxybutanoate <=> (R)-3-Hydroxy-3-methyl-2-oxopentanoate (R05069, EC 1.1.1.86). Catalysed by ketol-acid reductoisomerase: MycrhN_5927.
8. (R)-3-Hydroxy-3-methyl-2-oxopentanoate => (R)-2,3-Dihydroxy-3-methylpentanoate. (R)-2,3-Dihydroxy-3-methylpentanoate + NADP+ <=> (R)-3-Hydroxy-3-methyl-2-oxopentanoate + NADPH + H+ (R05068, EC 1.1.1.86). Catalysed by ketol-acid reductoisomerase: MycrhN_5927.
9. (R)-2,3-Dihydroxy-3-methylpentanoate <=> (S)-3-Methyl-2-oxopentanoic acid. (R)-2,3-Dihydroxy-3-methylpentanoate <=> (S)-3-Methyl-2-oxopentanoic acid + H2O (R05070, EC 4.2.1.9). Catalysed by dihydroxy-acid dehydratase: MycrhN_1554.
10. (S)-3-Methyl-2-oxopentanoic acid <=> L-Isoleucine. L-Isoleucine + 2-Oxoglutarate <=> (S)-3-Methyl-2-oxopentanoic acid + L-Glutamate (R02199, EC 2.6.1.42). Catalysed by branched-chain amino acid aminotransferase: MycrhN_2394, MycrhN_4498.

Reaction sequence 7
1. alpha-D-Glucose <=> alpha-D-Glucose 6-phosphate. ATP + alpha-D-Glucose <=> ADP + alpha-D-Glucose 6-phosphate (R01786, EC 2.7.1.2). Catalysed by glucokinase: MycrhN_0750. Alternatively: Polyphosphate + alpha-D-Glucose <=> Polyphosphate + alpha-D-Glucose 6-phosphate (R02189, EC 2.7.1.63). Catalysed by polyphosphate glucokinase: MycrhN_5563.
2. alpha-D-Glucose 6-phosphate <=> D-Fructose 6-phosphate. Reaction R13199 (MycrhN_3308), as in step 9 of reaction sequence 5.
3. D-Fructose 6-phosphate <=> D-Fructose 1,6-bisphosphate. ATP + D-Fructose 6-phosphate <=> ADP + D-Fructose 1,6-bisphosphate (R00756, EC 2.7.1.11). Catalysed by 6-phosphofructokinase 2: MycrhN_0035; ATP-dependent phosphofructokinase / diphosphate-dependent phosphofructokinase: MycrhN_5934.
4. D-Fructose 1,6-bisphosphate <=> Glycerone phosphate + D-Glyceraldehyde 3-phosphate (R01068, EC 4.1.2.13). Catalysed by fructose-bisphosphate aldolase, class I: MycrhN_4628; fructose-bisphosphate aldolase, class II: MycrhN_1317.
5. Glycerone phosphate <=> D-Glyceraldehyde 3-phosphate. D-Glyceraldehyde 3-phosphate <=> Glycerone phosphate (R01015, EC 5.3.1.1). Catalysed by triosephosphate isomerase (TIM): MycrhN_5332.
6. D-Glyceraldehyde 3-phosphate <=> 3-Phospho-D-glyceroyl phosphate. D-Glyceraldehyde 3-phosphate + Orthophosphate + NAD+ <=> 3-Phospho-D-glyceroyl phosphate + NADH + H+ (R01061, EC 1.2.1.12). Catalysed by glyceraldehyde 3-phosphate dehydrogenase (phosphorylating): MycrhN_0027, MycrhN_5334.
7. 3-Phospho-D-glyceroyl phosphate <=> 3-Phospho-D-glycerate. ATP + 3-Phospho-D-glycerate <=> ADP + 3-Phospho-D-glyceroyl phosphate (R01512, EC 2.7.2.3). Catalysed by phosphoglycerate kinase: MycrhN_5333.
8. 3-Phospho-D-glycerate <=> 2-Phospho-D-glycerate. 2-Phospho-D-glycerate <=> 3-Phospho-D-glycerate (R01518, EC 5.4.2.11). Catalysed by 2,3-bisphosphoglycerate-dependent phosphoglycerate mutase: MycrhN_1121.
9. 2-Phospho-D-glycerate <=> Phosphoenolpyruvate. 2-Phospho-D-glycerate <=> Phosphoenolpyruvate + H2O (R00658, EC 4.2.1.11). Catalysed by enolase 1/2/3: MycrhN_3423.
10. Phosphoenolpyruvate <=> Pyruvate. ATP + Pyruvate <=> ADP + Phosphoenolpyruvate (R00200, EC 2.7.1.40). Catalysed by pyruvate kinase: MycrhN_4579.

Reaction sequence 8
1. 5-Phospho-alpha-D-ribose 1-diphosphate <=> 1-(5-Phospho-D-ribosyl)-ATP. 1-(5-Phospho-D-ribosyl)-ATP + Diphosphate <=> ATP + 5-Phospho-alpha-D-ribose 1-diphosphate (R01071, EC 2.4.2.17). Catalysed by ATP phosphoribosyltransferase: MycrhN_5121.
2. 1-(5-Phospho-D-ribosyl)-ATP <=> Phosphoribosyl-AMP. 1-(5-Phospho-D-ribosyl)-ATP + H2O <=> Phosphoribosyl-AMP + Diphosphate (R04035, EC 3.6.1.31). Catalysed by phosphoribosyl-ATP pyrophosphohydrolase: MycrhN_5122.
3. Phosphoribosyl-AMP <=> 5-(5-Phospho-D-ribosylaminoformimino)-1-(5-phosphoribosyl)-imidazole-4-carboxamide. Phosphoribosyl-AMP + H2O <=> 5-(5-Phospho-D-ribosylaminoformimino)-1-(5-phosphoribosyl)-imidazole-4-carboxamide (R04037, EC 3.5.4.19). Catalysed by phosphoribosyl-AMP cyclohydrolase: MycrhN_5215.
4. 5-(5-Phospho-D-ribosylaminoformimino)-1-(5-phosphoribosyl)-imidazole-4-carboxamide <=> N-(5'-Phospho-D-1'-ribulosylformimino)-5-amino-1-(5''-phospho-D-ribosyl)-4-imidazolecarboxamide (R04640, EC 5.3.1.16). Catalysed by phosphoribosyl isomerase A: MycrhN_5218.
5. N-(5'-Phospho-D-1'-ribulosylformimino)-5-amino-1-(5''-phospho-D-ribosyl)-4-imidazolecarboxamide <=> D-erythro-1-(Imidazol-4-yl)glycerol 3-phosphate. N-(5'-Phospho-D-1'-ribulosylformimino)-5-amino-1-(5''-phospho-D-ribosyl)-4-imidazolecarboxamide + L-Glutamine <=> D-erythro-1-(Imidazol-4-yl)glycerol 3-phosphate + 1-(5'-Phosphoribosyl)-5-amino-4-imidazolecarboxamide + L-Glutamate (R04558, EC 4.3.2.10). Catalysed by imidazole glycerol-phosphate synthase subunit HisF: MycrhN_5216; imidazole glycerol-phosphate synthase subunit HisH: MycrhN_5219.
6. D-erythro-1-(Imidazol-4-yl)glycerol 3-phosphate <=> 3-(Imidazol-4-yl)-2-oxopropyl phosphate. D-erythro-1-(Imidazol-4-yl)glycerol 3-phosphate <=> 3-(Imidazol-4-yl)-2-oxopropyl phosphate + H2O (R03457, EC 4.2.1.19). Catalysed by imidazoleglycerol-phosphate dehydratase: MycrhN_5220.
7. 3-(Imidazol-4-yl)-2-oxopropyl phosphate <=> L-Histidinol phosphate. L-Histidinol phosphate + 2-Oxoglutarate <=> 3-(Imidazol-4-yl)-2-oxopropyl phosphate + L-Glutamate (R03243, EC 2.6.1.9). Catalysed by histidinol-phosphate aminotransferase: MycrhN_0649, MycrhN_1980, MycrhN_4453, MycrhN_5221.
8. L-Histidinol phosphate <=> L-Histidinol. L-Histidinol phosphate + H2O <=> L-Histidinol + Orthophosphate (R03013, EC 3.1.3.15). Catalysed by histidinol-phosphatase: MycrhN_0224.
9. L-Histidinol <=> L-Histidinal. L-Histidinol + NAD+ <=> L-Histidinal + NADH + H+ (R03012, EC 1.1.1.23). Catalysed by histidinol dehydrogenase: MycrhN_5222.
10. L-Histidinal <=> L-Histidine. L-Histidinal + H2O + NAD+ <=> L-Histidine + NADH + H+ (R01163, EC 1.1.1.23). Catalysed by histidinol dehydrogenase: MycrhN_5222.

Reaction sequence 9
1. L-Aspartate <=> 4-Phospho-L-aspartate. ATP + L-Aspartate <=> ADP + 4-Phospho-L-aspartate (R00480, EC 2.7.2.4). Catalysed by aspartate kinase: MycrhN_2086.
2. 4-Phospho-L-aspartate <=> L-Aspartate 4-semialdehyde. L-Aspartate 4-semialdehyde + Orthophosphate + NADP+ <=> 4-Phospho-L-aspartate + NADPH + H+ (R02291, EC 1.2.1.11). Catalysed by aspartate-semialdehyde dehydrogenase: MycrhN_2087.
3. L-Aspartate 4-semialdehyde <=> (2S,4S)-4-Hydroxy-2,3,4,5-tetrahydrodipicolinate. L-Aspartate 4-semialdehyde + Pyruvate <=> (2S,4S)-4-Hydroxy-2,3,4,5-tetrahydrodipicolinate + H2O (R10147, EC 4.3.3.7). Catalysed by 4-hydroxy-tetrahydrodipicolinate synthase: MycrhN_3210, MycrhN_5632, MycrhN_5818.
4. (2S,4S)-4-Hydroxy-2,3,4,5-tetrahydrodipicolinate <=> 2,3,4,5-Tetrahydrodipicolinate. 2,3,4,5-Tetrahydrodipicolinate + NAD+ + H2O <=> (2S,4S)-4-Hydroxy-2,3,4,5-tetrahydrodipicolinate + NADH + H+ (R04198, EC 1.17.1.8). Catalysed by 4-hydroxy-tetrahydrodipicolinate reductase: MycrhN_5646, MycrhN_6096. Alternatively: 2,3,4,5-Tetrahydrodipicolinate + NADP+ + H2O <=> (2S,4S)-4-Hydroxy-2,3,4,5-tetrahydrodipicolinate + NADPH + H+ (R04199, EC 1.17.1.8). Catalysed by 4-hydroxy-tetrahydrodipicolinate reductase: MycrhN_5646, MycrhN_6096.
5. 2,3,4,5-Tetrahydrodipicolinate <=> N-Succinyl-2-L-amino-6-oxoheptanedioate. Succinyl-CoA + 2,3,4,5-Tetrahydrodipicolinate + H2O <=> CoA + N-Succinyl-2-L-amino-6-oxoheptanedioate (R04365, EC 2.3.1.117). Catalysed by 2,3,4,5-tetrahydropyridine-2,6-dicarboxylate N-succinyltransferase: MycrhN_3669.
6. N-Succinyl-2-L-amino-6-oxoheptanedioate <=> N-Succinyl-LL-2,6-diaminoheptanedioate. N-Succinyl-LL-2,6-diaminoheptanedioate + 2-Oxoglutarate <=> N-Succinyl-2-L-amino-6-oxoheptanedioate + L-Glutamate (R04475, EC 2.6.1.17). Catalysed by acetylornithine/N-succinyldiaminopimelate aminotransferase: MycrhN_4663; N-succinyldiaminopimelate aminotransferase: MycrhN_2614.
7. N-Succinyl-LL-2,6-diaminoheptanedioate <=> LL-2,6-Diaminoheptanedioate. N-Succinyl-LL-2,6-diaminoheptanedioate + H2O <=> Succinate + LL-2,6-Diaminoheptanedioate (R02734, EC 3.5.1.18). Catalysed by succinyl-diaminopimelate desuccinylase: MycrhN_3670.
8. LL-2,6-Diaminoheptanedioate <=> meso-2,6-Diaminoheptanedioate (R02735, EC 5.1.1.7). Catalysed by diaminopimelate epimerase: MycrhN_5589.
9. meso-2,6-Diaminoheptanedioate <=> L-Lysine. meso-2,6-Diaminoheptanedioate <=> L-Lysine + CO2 (R00451, EC 4.1.1.20). Catalysed by diaminopimelate decarboxylase: MycrhN_3816, MycrhN_4786.

Reaction sequence 10
1. Cob(II)yrinate a,c diamide <=> Adenosyl cobyrinate a,c diamide. 2 ATP + 2 Cob(II)yrinate a,c diamide + [Reduced NADPH---hemoprotein reductase] <=> 2 Triphosphate + 2 Adenosyl cobyrinate a,c diamide + [Oxidized NADPH---hemoprotein reductase] (R12184, EC 2.5.1.17). Catalysed by cob(I)alamin adenosyltransferase: MycrhN_3837; cob(I)alamin adenosyltransferase: MycrhN_5684.
2. Adenosyl cobyrinate a,c diamide <=> Adenosyl cobyrinate hexaamide. Adenosyl cobyrinate a,c diamide + 4 L-Glutamine + 4 ATP + 4 H2O <=> Adenosyl cobyrinate hexaamide + 4 L-Glutamate + 4 Orthophosphate + 4 ADP (R05225, EC 6.3.5.10). Catalysed by adenosylcobyric acid synthase: MycrhN_5706.
3. Adenosyl cobyrinate hexaamide <=> Adenosyl cobinamide. ATP + Adenosyl cobyrinate hexaamide + (R)-1-Aminopropan-2-ol <=> ADP + Orthophosphate + Adenosyl cobinamide (R07302, EC 6.3.1.10). Catalysed by adenosylcobinamide-phosphate synthase: MycrhN_4449.
4. Adenosyl cobinamide <=> Adenosyl cobinamide phosphate. Adenosyl cobinamide + ATP <=> Adenosyl cobinamide phosphate + ADP (R05221, EC 2.7.1.156). Catalysed by adenosylcobinamide kinase / adenosylcobinamide-phosphate guanylyltransferase: MycrhN_4502. Alternatively: Adenosyl cobinamide + GTP <=> Adenosyl cobinamide phosphate + GDP (R06558, EC 2.7.1.156). Catalysed by adenosylcobinamide kinase / adenosylcobinamide-phosphate guanylyltransferase: MycrhN_4502.
  Alternative to steps 3-4: Adenosyl cobyrinate hexaamide <=> Adenosyl cobinamide phosphate. Adenosyl cobyrinate hexaamide + D-1-Aminopropan-2-ol O-phosphate + ATP <=> Adenosyl cobinamide phosphate + ADP + Orthophosphate (R06529, EC 6.3.1.10). Catalysed by adenosylcobinamide-phosphate synthase: MycrhN_4449.
5. Adenosyl cobinamide phosphate <=> Adenosine-GDP-cobinamide. Adenosyl cobinamide phosphate + GTP <=> Adenosine-GDP-cobinamide + Diphosphate (R05222, EC 2.7.7.62). Catalysed by adenosylcobinamide kinase / adenosylcobinamide-phosphate guanylyltransferase: MycrhN_4502.
6. New starting compound: Dimethylbenzimidazole <=> N1-(5-Phospho-alpha-D-ribosyl)-5,6-dimethylbenzimidazole. Nicotinate D-ribonucleotide + Dimethylbenzimidazole <=> Nicotinate + N1-(5-Phospho-alpha-D-ribosyl)-5,6-dimethylbenzimidazole + H+ (R04148, EC 2.4.2.21). Catalysed by nicotinate-nucleotide--dimethylbenzimidazole phosphoribosyltransferase: MycrhN_4501.
7. N1-(5-Phospho-alpha-D-ribosyl)-5,6-dimethylbenzimidazole <=> alpha-Ribazole. N1-(5-Phospho-alpha-D-ribosyl)-5,6-dimethylbenzimidazole + H2O <=> alpha-Ribazole + Orthophosphate (R04594, EC 3.1.3.73). Catalysed by ribonuclease H / adenosylcobalamin/alpha-ribazole phosphatase: MycrhN_4456.
8. Adenosine-GDP-cobinamide + alpha-Ribazole <=> Cobamide coenzyme. Cobamide coenzyme + GMP <=> Adenosine-GDP-cobinamide + alpha-Ribazole (R05223, EC 2.7.8.26). Catalysed by adenosylcobinamide-GDP ribazoletransferase: MycrhN_4500.

Reaction sequence 11
1. Oxaloacetate <=> Phosphoenolpyruvate. GTP + Oxaloacetate <=> GDP + Phosphoenolpyruvate + CO2 (R00431, EC 4.1.1.32). Catalysed by phosphoenolpyruvate carboxykinase (GTP): MycrhN_1529. Alternatively: ITP + Oxaloacetate <=> IDP + Phosphoenolpyruvate + CO2 (R00726, EC 4.1.1.32). Catalysed by phosphoenolpyruvate carboxykinase (GTP): MycrhN_1529.
2. Phosphoenolpyruvate <=> 2-Phospho-D-glycerate. Reaction R00658 (MycrhN_3423), as in step 9 of reaction sequence 7.
3. 2-Phospho-D-glycerate <=> 3-Phospho-D-glycerate. Reaction R01518 (MycrhN_1121), as in step 8 of reaction sequence 7.
4. 3-Phospho-D-glycerate <=> 3-Phospho-D-glyceroyl phosphate. Reaction R01512 (MycrhN_5333), as in step 7 of reaction sequence 7.
5. 3-Phospho-D-glyceroyl phosphate <=> D-Glyceraldehyde 3-phosphate. Reaction R01061 (MycrhN_0027, MycrhN_5334), as in step 6 of reaction sequence 7.
6. D-Glyceraldehyde 3-phosphate <=> Glycerone phosphate. Reaction R01015 (MycrhN_5332), as in step 5 of reaction sequence 7.
7. Glycerone phosphate + D-Glyceraldehyde 3-phosphate <=> D-Fructose 1,6-bisphosphate. Reaction R01068 (MycrhN_4628, MycrhN_1317), as in step 4 of reaction sequence 7.
8. D-Fructose 1,6-bisphosphate <=> D-Fructose 6-phosphate. D-Fructose 1,6-bisphosphate + H2O <=> D-Fructose 6-phosphate + Orthophosphate (R00762, EC 3.1.3.11). Catalysed by fructose-1,6-bisphosphatase II: MycrhN_3539; fructose-bisphosphatase: MycrhN_0357.

Reaction sequence 12
1. D-Glyceraldehyde 3-phosphate + Pyruvate <=> 1-Deoxy-D-xylulose 5-phosphate. Pyruvate + D-Glyceraldehyde 3-phosphate <=> 1-Deoxy-D-xylulose 5-phosphate + CO2 (R05636, EC 2.2.1.7). Catalysed by 1-deoxy-D-xylulose-5-phosphate synthase: MycrhN_5545.
2. 1-Deoxy-D-xylulose 5-phosphate <=> 2-C-Methyl-D-erythritol 4-phosphate. 2-C-Methyl-D-erythritol 4-phosphate + NADP+ <=> 1-Deoxy-D-xylulose 5-phosphate + NADPH + H+ (R05688, EC 1.1.1.267). Catalysed by 1-deoxy-D-xylulose-5-phosphate reductoisomerase: MycrhN_5717.
3. 2-C-Methyl-D-erythritol 4-phosphate <=> 4-(Cytidine 5'-diphospho)-2-C-methyl-D-erythritol. 2-C-Methyl-D-erythritol 4-phosphate + CTP <=> 4-(Cytidine 5'-diphospho)-2-C-methyl-D-erythritol + Diphosphate (R05633, EC 2.7.7.60). Catalysed by 2-C-methyl-D-erythritol 4-phosphate cytidylyltransferase: MycrhN_4057, MycrhN_4058.
4. 4-(Cytidine 5'-diphospho)-2-C-methyl-D-erythritol <=> 2-Phospho-4-(cytidine 5'-diphospho)-2-C-methyl-D-erythritol. 4-(Cytidine 5'-diphospho)-2-C-methyl-D-erythritol + ATP <=> 2-Phospho-4-(cytidine 5'-diphospho)-2-C-methyl-D-erythritol + ADP (R05634, EC 2.7.1.148). Catalysed by 4-diphosphocytidyl-2-C-methyl-D-erythritol kinase: MycrhN_3400.
5. 2-Phospho-4-(cytidine 5'-diphospho)-2-C-methyl-D-erythritol <=> 2-C-Methyl-D-erythritol 2,4-cyclodiphosphate. 2-Phospho-4-(cytidine 5'-diphospho)-2-C-methyl-D-erythritol <=> 2-C-Methyl-D-erythritol 2,4-cyclodiphosphate + CMP (R05637, EC 4.6.1.12). Catalysed by 2-C-methyl-D-erythritol 2,4-cyclodiphosphate synthase: MycrhN_2223.
6. 2-C-Methyl-D-erythritol 2,4-cyclodiphosphate <=> 1-Hydroxy-2-methyl-2-butenyl 4-diphosphate. 2-C-Methyl-D-erythritol 2,4-cyclodiphosphate + 2 Reduced ferredoxin <=> 1-Hydroxy-2-methyl-2-butenyl 4-diphosphate + H2O + 2 Oxidized ferredoxin (R08689, EC 1.17.7.1). Catalysed by (E)-4-hydroxy-3-methylbut-2-enyl-diphosphate synthase: MycrhN_5715. Alternatively: 1-Hydroxy-2-methyl-2-butenyl 4-diphosphate + H2O + Oxidized flavodoxin <=> 2-C-Methyl-D-erythritol 2,4-cyclodiphosphate + Reduced flavodoxin (R10859, EC 1.17.7.3). Catalysed by (E)-4-hydroxy-3-methylbut-2-enyl-diphosphate synthase: MycrhN_5715.
7. 1-Hydroxy-2-methyl-2-butenyl 4-diphosphate <=> Isopentenyl diphosphate. 1-Hydroxy-2-methyl-2-butenyl 4-diphosphate + 2 Reduced ferredoxin + 2 H+ <=> Isopentenyl diphosphate + 2 Oxidized ferredoxin + H2O (R05884, EC 1.17.7.4). Catalysed by 4-hydroxy-3-methylbut-2-en-1-yl diphosphate reductase: MycrhN_3554.
8. Isopentenyl diphosphate <=> Dimethylallyl diphosphate (R01123, EC 5.3.3.2). Catalysed by isopentenyl-diphosphate Delta-isomerase: MycrhN_3660, MycrhN_5863.

Reaction sequence 13
1. L-Glutamyl-tRNA(Glu) <=> (S)-4-Amino-5-oxopentanoate. L-Glutamyl-tRNA(Glu) + NADPH + H+ <=> (S)-4-Amino-5-oxopentanoate + tRNA(Glu) + NADP+ (R04109, EC 1.2.1.70). Catalysed by glutamyl-tRNA reductase: MycrhN_1104.
2. (S)-4-Amino-5-oxopentanoate <=> 5-Aminolevulinate. 5-Aminolevulinate <=> (S)-4-Amino-5-oxopentanoate (R02272, EC 5.4.3.8). Catalysed by glutamate-1-semialdehyde 2,1-aminomutase: MycrhN_1087.
3. 5-Aminolevulinate <=> Porphobilinogen. 2 5-Aminolevulinate <=> Porphobilinogen + 2 H2O (R00036, EC 4.2.1.24). Catalysed by porphobilinogen synthase: MycrhN_1101.
4. Porphobilinogen <=> Hydroxymethylbilane. 4 Porphobilinogen + H2O <=> Hydroxymethylbilane + 4 Ammonia (R00084, EC 2.5.1.61). Catalysed by hydroxymethylbilane synthase: MycrhN_1103.
5. Hydroxymethylbilane <=> Uroporphyrinogen III. Hydroxymethylbilane <=> Uroporphyrinogen III + H2O (R03165, EC 4.2.1.75). Catalysed by uroporphyrinogen-III synthase: MycrhN_1460; uroporphyrinogen III methyltransferase / synthase: MycrhN_1102.
6. Uroporphyrinogen III <=> Coproporphyrinogen III. Uroporphyrinogen III <=> Coproporphyrinogen III + 4 CO2 (R03197, EC 4.1.1.37). Catalysed by uroporphyrinogen decarboxylase: MycrhN_5540.
7. Coproporphyrinogen III <=> Coproporphyrin III. Coproporphyrinogen III + 3 Oxygen <=> Coproporphyrin III + 3 Hydrogen peroxide (R04178, EC 1.3.3.15). Catalysed by protoporphyrinogen/coproporphyrinogen III oxidase: MycrhN_5539.
8. Coproporphyrin III <=> Fe-coproporphyrin III. Fe-coproporphyrin III + 2 H+ <=> Coproporphyrin III + Fe2+ (R11329, EC 4.99.1.9). Catalysed by protoporphyrin/coproporphyrin ferrochelatase: MycrhN_5279.
9. Fe-coproporphyrin III <=> Heme. Fe-coproporphyrin III + 2 Hydrogen peroxide <=> Heme + 2 CO2 + 4 H2O (R11522, EC 1.3.98.5). Catalysed by hydrogen peroxide-dependent heme synthase: MycrhN_5538.

Reaction sequence 14
1. ADP <=> dADP. dADP + Thioredoxin disulfide + H2O <=> Thioredoxin + ADP (R02017, EC 1.17.4.1). Catalysed by ribonucleoside-diphosphate reductase alpha chain: MycrhN_6001; ribonucleoside-diphosphate reductase beta chain: MycrhN_5987, MycrhN_6276.
2. dADP <=> dATP. ATP + dADP <=> ADP + dATP (R01137, EC 2.7.4.6). Catalysed by nucleoside-diphosphate kinase: MycrhN_4211.
3. New starting compound: GDP <=> dGDP. dGDP + Thioredoxin disulfide + H2O <=> GDP + Thioredoxin (R02019, EC 1.17.4.1). Catalysed by ribonucleoside-diphosphate reductase alpha chain: MycrhN_6001; ribonucleoside-diphosphate reductase beta chain: MycrhN_5987, MycrhN_6276.
4. dGDP <=> dGTP. ATP + dGDP <=> ADP + dGTP (R01857, EC 2.7.4.6). Catalysed by nucleoside-diphosphate kinase: MycrhN_4211.
5. New starting compound: CDP <=> dCDP. dCDP + Thioredoxin disulfide + H2O <=> Thioredoxin + CDP (R02024, EC 1.17.4.1). Catalysed by ribonucleoside-diphosphate reductase alpha chain: MycrhN_6001; ribonucleoside-diphosphate reductase beta chain: MycrhN_5987, MycrhN_6276.
6. dCDP <=> dCTP. ATP + dCDP <=> ADP + dCTP (R02326, EC 2.7.4.6). Catalysed by nucleoside-diphosphate kinase: MycrhN_4211.
7. New starting compound: UDP <=> dUDP. dUDP + Thioredoxin disulfide + H2O <=> Thioredoxin + UDP (R02018, EC 1.17.4.1). Catalysed by ribonucleoside-diphosphate reductase alpha chain: MycrhN_6001; ribonucleoside-diphosphate reductase beta chain: MycrhN_5987, MycrhN_6276.
8. dUDP <=> dUTP. ATP + dUDP <=> ADP + dUTP (R02331, EC 2.7.4.6). Catalysed by nucleoside-diphosphate kinase: MycrhN_4211.

Reaction sequence 15
1. L-Glutamyl-tRNA(Glu) <=> (S)-4-Amino-5-oxopentanoate. Reaction R04109 (MycrhN_1104), as in step 1 of reaction sequence 13.
2. (S)-4-Amino-5-oxopentanoate <=> 5-Aminolevulinate. Reaction R02272 (MycrhN_1087), as in step 2 of reaction sequence 13.
3. 5-Aminolevulinate <=> Porphobilinogen. Reaction R00036 (MycrhN_1101), as in step 3 of reaction sequence 13.
4. Porphobilinogen <=> Hydroxymethylbilane. Reaction R00084 (MycrhN_1103), as in step 4 of reaction sequence 13.
5. Hydroxymethylbilane <=> Uroporphyrinogen III. Reaction R03165 (MycrhN_1460, MycrhN_1102), as in step 5 of reaction sequence 13.
6. Uroporphyrinogen III <=> Precorrin 2. 2 S-Adenosyl-L-methionine + Uroporphyrinogen III <=> 2 S-Adenosyl-L-homocysteine + Precorrin 2 (R03194, EC 2.1.1.107). Catalysed by uroporphyrin-III C-methyltransferase / precorrin-2 dehydrogenase / sirohydrochlorin ferrochelatase: MycrhN_5682; uroporphyrinogen III methyltransferase / synthase: MycrhN_1102.
7. Precorrin 2 <=> Sirohydrochlorin. Precorrin 2 + NAD+ <=> Sirohydrochlorin + NADH + H+ (R03947, EC 1.3.1.76). Catalysed by uroporphyrin-III C-methyltransferase / precorrin-2 dehydrogenase / sirohydrochlorin ferrochelatase: MycrhN_5682.
8. Sirohydrochlorin <=> Siroheme. Siroheme + 2 H+ <=> Fe2+ + Sirohydrochlorin (R02864, EC 4.99.1.4). Catalysed by uroporphyrin-III C-methyltransferase / precorrin-2 dehydrogenase / sirohydrochlorin ferrochelatase: MycrhN_5682.

Reaction sequence 16
1. Phosphoenolpyruvate + D-Erythrose 4-phosphate <=> 2-Dehydro-3-deoxy-D-arabino-heptonate 7-phosphate. Phosphoenolpyruvate + D-Erythrose 4-phosphate + H2O <=> 2-Dehydro-3-deoxy-D-arabino-heptonate 7-phosphate + Orthophosphate (R01826, EC 2.5.1.54). Catalysed by 3-deoxy-7-phosphoheptulonate synthase: MycrhN_4534; 3-deoxy-7-phosphoheptulonate synthase: MycrhN_2391.
2. 2-Dehydro-3-deoxy-D-arabino-heptonate 7-phosphate <=> 3-Dehydroquinate. 2-Dehydro-3-deoxy-D-arabino-heptonate 7-phosphate <=> 3-Dehydroquinate + Orthophosphate (R03083, EC 4.2.3.4). Catalysed by 3-dehydroquinate synthase: MycrhN_5391.
3. 3-Dehydroquinate <=> 3-Dehydroshikimate. 3-Dehydroquinate <=> 3-Dehydroshikimate + H2O (R03084, EC 4.2.1.10). Catalysed by 3-dehydroquinate dehydratase II: MycrhN_5390.
4. 3-Dehydroshikimate <=> Shikimate. Shikimate + NADP+ <=> 3-Dehydroshikimate + NADPH + H+ (R02413, EC 1.1.1.25). Catalysed by shikimate dehydrogenase: MycrhN_3377.
5. Shikimate <=> Shikimate 3-phosphate. ATP + Shikimate <=> ADP + Shikimate 3-phosphate (R02412, EC 2.7.1.71). Catalysed by shikimate kinase: MycrhN_5392.
6. Shikimate 3-phosphate <=> 5-O-(1-Carboxyvinyl)-3-phosphoshikimate. Phosphoenolpyruvate + Shikimate 3-phosphate <=> Orthophosphate + 5-O-(1-Carboxyvinyl)-3-phosphoshikimate (R03460, EC 2.5.1.19). Catalysed by 3-phosphoshikimate 1-carboxyvinyltransferase: MycrhN_0379.
7. 5-O-(1-Carboxyvinyl)-3-phosphoshikimate <=> Chorismate. 5-O-(1-Carboxyvinyl)-3-phosphoshikimate <=> Chorismate + Orthophosphate (R01714, EC 4.2.3.5). Catalysed by chorismate synthase: MycrhN_5393.

Reaction sequence 17 (genes listed for only part of it)
1. trans-Cinnamate <=> cis-3-(3-Carboxyethenyl)-3,5-cyclohexadiene-1,2-diol. trans-Cinnamate + Oxygen + NADH + H+ <=> cis-3-(3-Carboxyethenyl)-3,5-cyclohexadiene-1,2-diol + NAD+ (R06783, EC 1.14.12.19). Catalysed by 3-phenylpropionate/trans-cinnamate dioxygenase ferredoxin reductase component: MycrhN_0184, MycrhN_0797, MycrhN_3132, MycrhN_4857, MycrhN_5186.
2. cis-3-(3-Carboxyethenyl)-3,5-cyclohexadiene-1,2-diol <=> trans-2,3-Dihydroxycinnamate. Reaction R06785. No gene is listed for this step.
3. From the substrate of step 1: trans-Cinnamate <=> trans-3-Hydroxycinnamate. Reaction R06781. No gene is listed for this step.
4. trans-3-Hydroxycinnamate <=> trans-2,3-Dihydroxycinnamate. trans-3-Hydroxycinnamate + Oxygen + NADH + H+ <=> trans-2,3-Dihydroxycinnamate + H2O + NAD+ (R06787, EC 1.14.13.127). Catalysed by 3-(3-hydroxy-phenyl)propionate hydroxylase: MycrhN_3918, MycrhN_5737.
5. trans-2,3-Dihydroxycinnamate <=> 2-Hydroxy-6-ketononatrienedioate. trans-2,3-Dihydroxycinnamate + Oxygen <=> 2-Hydroxy-6-ketononatrienedioate (R06788, EC 1.13.11.16). Catalysed by 2,3-dihydroxyphenylpropionate 1,2-dioxygenase: MycrhN_3919.
6. 2-Hydroxy-6-ketononatrienedioate <=> 2-Hydroxy-2,4-pentadienoate. 2-Hydroxy-6-ketononatrienedioate + H2O <=> 2-Hydroxy-2,4-pentadienoate + Fumarate (R06789, EC 3.7.1.14). Catalysed by 2-hydroxy-6-oxonona-2,4-dienedioate hydrolase: MycrhN_3194, MycrhN_3917.

Name of this pathway: Metabolic pathways - Mycolicibacterium rhodesiae
KEGG pathway mrh01100
